One subsystem of 439334.678 (emmamglass/ProbioticsAndWomensHealth), a genome-scale metabolic model of Mycobacterium avium subsp. hominissuis: 29 reactions and 35 genes.
The model file names no subsystems; reactions are grouped by the subsystem or pathway that their identifiers have in BiGG, VMH, KEGG or MetaCyc, so a group may be only a fragment of its pathway.
The model names genes by KEGG entries, such as gob:Gobs_1776. These are probably homologs, not this organism's own genes.

1. 3-Mercaptopyruvate:cyanide sulfurtransferase, EC 2.8.1.2
   Mercaptopyruvate + Sulfite ⇌ Pyruvate + H2S2O3  (cytosol)
   Genes: gob:Gobs_1776 or mav:MAV_2142 or bri:FDF13_08965 or rop:ROP_30000 or mpa:MAP_3402 or mav:MAV_0756

2. L-Cystine L-Cysteine-Lyase (Deaminating), EC 4.4.1.1, 4.4.1.8
   L-Cystine + H2O ⇌ Thiocysteine + NH3 + Pyruvate  (cytosol)
   Genes: mpa:MAP_2055 or tta:Theth_1508 or mav:MAV_3867

3. (R)-2-hydroxyacid:NAD+ oxidoreductase, EC 1.1.1.272, 1.1.1.337
   (2R)-3-Sulfolactate + NAD ⇌ 3-Sulfopyruvate + NADH + H+  (cytosol)
   Genes: mav:MAV_1380

4. L-Cysteate:2-oxoglutarate aminotransferase, EC 2.6.1.1
   2-Oxoglutarate + L-Cysteate ⇌ L-Glutamate + 3-Sulfopyruvate  (cytosol)
   Genes: dra:DR_0623

5. 3-Sulfino-L-Alanine:2-Oxoglutarate Aminotransferase, EC 2.6.1.1
   2-Oxoglutarate + 3-Sulfinoalanine ⇌ 3-Sulfinopyruvate + L-Glutamate  (cytosol)
   Genes: dra:DR_0623

6. CGT, EC 2.6.1.1, 2.6.1.3
   L-Glutamate + Mercaptopyruvate ⇌ 2-Oxoglutarate + L-Cysteine  (cytosol)
   Genes: dra:DR_0623

7. O-Acetyl-L-Homoserine Succinate-Lyase (Adding Cysteine), EC 2.5.1.48
   O-Acetyl-L-homoserine + L-Cysteine → Acetate + H+ + Cystathionine  (cytosol)
   Genes: mpa:MAP_1026

8. O-Succinylhomoserine (Thiol)-Lyase, EC 2.5.1.48, 4.2.99.9
   L-Cysteine + O-Succinyl-L-homoserine → (2R)-2-azaniumyl-4-{[(2R)-2-azaniumyl-2-carboxylatoethyl]sulfanyl}butanoate + Succinate + H+  (cytosol)
   Genes: mpa:MAP_1026

9. Beta-cystathionase, EC 4.4.1.8
   H2O + (2R)-2-azaniumyl-4-{[(2R)-2-azaniumyl-2-carboxylatoethyl]sulfanyl}butanoate → NH3 + Pyruvate + Homocysteine  (cytosol)
   Genes: mpa:MAP_2055 or tta:Theth_1508

10. ADENOSYLHOMOCYSTEINASE-RXN, EC 3.3.1.1
   H2O + S-Adenosyl-homocysteine ⇌ Homocysteine + Adenosine  (cytosol)
   Genes: mav:MAV_4211 or osp:Odosp_1429

11. 5-Methyltetrahydrofolate:L-homocysteine S-methyltransferase, EC 2.1.1.13
   5-Methyltetrahydrofolate + Homocysteine ⇌ L-Methionine + Tetrahydrofolate  (cytosol)
   Genes: mao:MAP4_1969 or daa:AKL17_2636

12. Methionine Adenosyltransferase, EC 2.5.1.6
   H2O + ATP + L-Methionine → Phosphate + PPi + S-Adenosyl-L-methionine + H+  (cytosol)
   Genes: mpa:MAP_1126

13. DNA (cytosine-5-)-methyltransferase, EC 2.1.1.37
   DNA cytosine + S-Adenosyl-L-methionine ⇌ DNA 5-methylcytosine + S-Adenosyl-homocysteine + H+  (cytosol)
   Genes: cfc:CFLV_04935 or ank:AnaeK_3948

14. S-Adenosyl-L-homocysteine homocysteinylribohydrolase, EC 3.2.2.9
   H2O + S-Adenosyl-homocysteine ⇌ S-Ribosylhomocysteine + Adenine  (cytosol)
   Genes: bagr:BA6348_10110

15. S-Methyl-5'-Thioadenosine:Phosphate S-Methyl-5-Thio-Alpha-D-Ribosyl-Transferase, EC 2.4.2.28
   methylthioribose-1-phosphate + Adenine → Phosphate + 5-Methylthioadenosine  (cytosol)
   Genes: mav:MAV_4610 or tmr:Tmar_1098

16. Putrescine Aminopropyltransferase, EC 2.5.1.16
   Putrescine + S-Adenosylmethioninamine ⇌ 5-Methylthioadenosine + Spermidine + H+  (cytosol)
   Genes: mav:MAV_3480

17. S-Adenosylmethioninamine:Spermidine 3-Aminopropyltransferase, EC 2.5.1.16, 2.5.1.22
   Spermine + H+ + 5-Methylthioadenosine ⇌ Spermidine + S-Adenosylmethioninamine  (cytosol)
   Genes: mav:MAV_3480

18. 5'-methylthioadenosine nucleosidase, EC 3.2.2.16, 3.2.2.9
   H2O + 5-Methylthioadenosine ⇌ 5-Methylthio-D-ribose + Adenine  (cytosol)
   Genes: bagr:BA6348_10110

19. S-Adenosyl-L-methionine:L-homocysteine S-methyltransferase, EC 2.1.1.10
   S-Adenosyl-L-methionine + Homocysteine → S-Adenosyl-homocysteine + L-Methionine + H+  (cytosol)
   Genes: mav:MAV_1715

20. L-methionine:oxidized-thioredoxin S-oxidoreductase, EC 1.8.4.13, 1.8.4.14
   H2O + L-Methionine + trdox ⇌ L-Methionine S-oxide + trdrd  (cytosol)
   Genes: mpo:Mpop_3912

21. 5-Methyltetrahydropteroyltriglutamate---Homocysteine S-Methyltransferase, EC 2.1.1.14
   Homocysteine + 5-Methyltetrahydropteroyltri-L-glutamate → L-Methionine + Tetrahydropteroyltri-L-glutamate  (cytosol)
   Genes: mpa:MAP_2661

22. L-Cysteine Hydrogen-Sulfide-Lyase (Deaminating; Pyruvate-Forming), EC 4.1.99.1, 4.4.1.1, 4.4.1.28
   H2O + L-Cysteine → NH3 + Pyruvate + H+ + H2S  (cytosol)
   Genes: mpa:MAP_2055 or tta:Theth_1508 or mav:MAV_3867

23. Cysteine Synthase, EC 2.5.1.47, 2.5.1.65
   H2S + O-Acetyl-L-serine → Acetate + L-Cysteine  (cytosol)
   Genes: mav:MAV_0444 or pfla:Pflav_073950 or nfa:PNF1_240 or mpa:MAP_2123

24. Cysteine Dioxygenase, EC 1.13.11.20
   O2 + L-Cysteine ⇌ H+ + 3-Sulfinoalanine  (cytosol)
   Genes: msd:MYSTI_00948

25. O-Acetyl-L-Homoserine:Hydrogen Sulfide S-(3-Amino-3-Carboxypropyl)Transferase, EC 2.5.1.49, 4.2.99.10
   H2S + O-Acetyl-L-homoserine → Acetate + Homocysteine  (cytosol)
   Genes: mav:MAV_4315

26. Serine Acetyltransferase, EC 2.3.1.30
   Acetyl-CoA + L-Serine ⇌ CoA + O-Acetyl-L-serine  (cytosol)
   Genes: mem:Memar_0453 or mav:MAV_2051

27. Homoserine O-Succinyltransferase, EC 2.3.1.46
   Succinyl-CoA + L-Homoserine → CoA + O-Succinyl-L-homoserine  (cytosol)
   Genes: mav:MAV_4316

28. METBALT-RXN, EC 2.5.1.48, 4.3.1.-
   O-Succinyl-L-homoserine + H2O → Succinate + NH3 + H+ + 2-Oxobutyrate  (cytosol)
   Genes: mpa:MAP_1026

29. Acetyl-CoA:L-homoserine O-acetyltransferase, EC 2.3.1.31
   Acetyl-CoA + L-Homoserine → CoA + O-Acetyl-L-homoserine  (cytosol)
   Genes: mav:MAV_4316

Subsystem: Cysteine and methionine metabolism